EMBL GEMs Nostoc azollae 0708: Aromatic Compounds Degradation, B Ketoadipate pathway
Organism: Nostoc azollae 0708
4 reactions and 1 gene.
The model file names no subsystems; reactions are grouped by the subsystem or pathway that their identifiers have in BiGG, VMH, KEGG or MetaCyc, so a group may be only a fragment of its pathway.

- 3-Dehydroshikimate -> H2O + 3,4-Dihydroxybenzoate in the cytosol. Dehydroshikimate dehydratase (EC 4.2.1.118), no gene assigned.
- O2 + 3,4-Dihydroxybenzoate -> 2 H+ + Cis,cis-Butadiene-1,2,4-tricarboxylate in the cytosol. Protocatechuate 3 4 dioxygenase (EC 1.13.11.3), no gene assigned.
- H+ + Cis,cis-Butadiene-1,2,4-tricarboxylate -> 4-Carboxymuconolactone in the cytosol. MUCCY kt (EC 5.5.1.2), no gene assigned.
- H2O + 5-Oxo-4,5-dihydrofuran-2-acetate -> H+ + 3-Oxoadipate in the cytosol. 3-oxoadipate enol-lactone hydrolase (EC 3.1.1.24), encoded by WP_013193110.1.